Aflatoxin biosynthesis in Pseudoalteromonas haloplanktis (strain TAC 125)
Subsystem of Path2Models BMID000000141809, a genome-scale metabolic model of Pseudoalteromonas haloplanktis (strain TAC 125). It holds 1 reaction and 4 genes.
The model assigns no subsystems; reactions are grouped by the KEGG pathway of their KEGG reaction, so a group may be only a fragment of its pathway. Arrows are two-way because the pipeline did not curate directions.

- H(+) + malonyl-CoA(5-) + ADP + phosphate ⇌ acetyl-CoA(4-) + ATP + bicarbonate in the intracellular. Acetyl-CoA:carbon-dioxide ligase (ADP-forming) (EC 6.4.1.2), encoded by PSHAa0265 or PSHAa0266 or PSHAa2014 or PSHAa2074.